One subsystem of AGORA 1.03 Shigella dysenteriae Sd197, a genome-scale metabolic model of Shigella dysenteriae Sd197: 3 reactions and 2 genes.

1. 6, 7-Dihydropteridine Reductase, EC 1.5.1.34
   6,7-dihydrobiopterin + proton + Nicotinamide adenine dinucleotide - reduced → Nicotinamide adenine dinucleotide + 5,6,7,8-tetrahydrobiopterin  (cytosol)
   Genes: g.231.peg.5171

2. GTP Cyclohydrolase I, EC 3.5.4.16
   GTP + Water → 7,8-dihydroneopterin 3-triphosphate(4-) + Formate + proton  (cytosol)
   Genes: 300267.13.peg.2564

3. NADPH:6, 7-Dihydropteridine Oxidoreductase Ec:1.5.1.34
   6,7-dihydrobiopterin + proton + Nicotinamide adenine dinucleotide phosphate - reduced → Nicotinamide adenine dinucleotide phosphate + 5,6,7,8-tetrahydrobiopterin  (cytosol)
   Genes: g.231.peg.5171

Genes: g.231.peg.5171, 300267.13.peg.2564

Subsystem: Tetrahydrobiopterin metabolism